Pseudomonas_SEED_model (Waschina/gapseqEval): Reactions with no subsystem (part 2 of 3)
Organism: an organism or community that the file does not name
425 reactions and 321 genes.

reaction | equation | compartment | EC | gene rule | PMID
rxn08557_c0: glycerol-3-phosphate dehydrogenase (menaquinone-8) | Glycerol-3-phosphate + Menaquinone 8 → Glycerone-phosphate + Menaquinol 8 | cytosol_0 | 1.1.99.5 | 6666666.524384.peg.3210 or 6666666.524384.peg.3797 | -
rxn08527_c0: fumarate reductase | Fumarate + Menaquinol 8 ⇌ Succinate + Menaquinone 8 | cytosol_0 | 1.3.99.1 | 6666666.524384.peg.1669 or (6666666.524384.peg.1668 and unknown gene and 6666666.524384.peg.1667 and unknown genes or (6666666.524384.peg.1670 and 6666666.524384.peg.1669) | -
rxn08528_c0: fumarate reductase | Fumarate + 2-Demethylmenaquinol 8 ⇌ Succinate + 2-Demethylmenaquinone 8 | cytosol_0 | 1.3.99.1 | 6666666.524384.peg.1669 or unknown genes and 6666666.524384.peg.1667 and 6666666.524384.peg.1668 and unknown gene) or (6666666.524384.peg.1670 and 6666666.524384.peg.1669) | -
rxn08976_c0: quinone reductase | NADH + H+ + 2-Demethylmenaquinone 8 → NAD + 2-Demethylmenaquinol 8 | cytosol_0 | 1.6.5.2, 1.6.5.3 | 6666666.524384.peg.2845 or 6666666.524384.peg.4783 | -
rxn08657_c0: Glycolate oxidase | Glycolate + 2-Demethylmenaquinone 8 → Glyoxalate + 2-Demethylmenaquinol 8 | cytosol_0 | - | 6666666.524384.peg.5638 and 6666666.524384.peg.5639 and 6666666.524384.peg.5637 | -
rxn05734_c0: aldehyde dehydrogenase (glyoxylate, NAD) | H2O + NAD + Glyoxalate ⇌ NADH + 2 H+ + Oxalate | cytosol_0 | - | 6666666.524384.peg.3713 or 6666666.524384.peg.388 or 6666666.524384.peg.4253 or 6666666.524384.peg.2099 or 6666666.524384.peg.4425 or 6666666.524384.peg.2251 or 6666666.524384.peg.5594 or 6666666.524384.peg.233 | -
rxn08655_c0: Glycolate oxidase | Glycolate + Ubiquinone-8 ⇌ Glyoxalate + Ubiquinol-8 | cytosol_0 | - | 6666666.524384.peg.5637 and 6666666.524384.peg.5638 and 6666666.524384.peg.5639 | -
rxn10094_c0: S-adenosylmethione:2-demethylmenaquinone methyltransferase | 2-Demethylmenaquinone 8 + S-Adenosyl-L-methionine → S-Adenosyl-homocysteine + H+ + Menaquinone 8 | cytosol_0 | - | unknown gene | -
rxn06570_c0: S-Adenosyl-L-methionine:calmodulin-L-lysine N6-methyltransferase | S-Adenosyl-L-methionine + Calmodulin L-lysine ⇌ S-Adenosyl-homocysteine + H+ + Calmodulin N6-methyl-L-lysine | cytosol_0 | 2.1.1.60 | 6666666.524384.peg.3358 | -
rxn04016_c0: S adenosyl L methionine E prop 1 ene 1 2 3 tricarboxylate 2 O methyltransferase | S-Adenosyl-L-methionine + trans-Aconitate ⇌ S-Adenosyl-homocysteine + (E)-3-(Methoxycarbonyl)pent-2-enedioate | cytosol_0 | 2.1.1.144 | 6666666.524384.peg.2712 | -
rxn08971_c0: NADH dehydrogenase (menaquinone-8 & 0 protons) | NADH + H+ + Menaquinone 8 → NAD + Menaquinol 8 | cytosol_0 | 1.6.5.3 | 6666666.524384.peg.2845 or 6666666.524384.peg.4783 | -
rxn08901_c0: Malate dehydrogenase (menaquinone 8 as acceptor) | L-Malate + Menaquinone 8 → Oxaloacetate + Menaquinol 8 | cytosol_0 | 1.1.99.16 | 6666666.524384.peg.3656 or 6666666.524384.peg.4894 | -
rxn08793_c0: L-Lactate dehydrogenase (menaquinone) | L-Lactate + Menaquinone 8 → Pyruvate + Menaquinol 8 | cytosol_0 | 1.1.2.3 | 6666666.524384.peg.2522 or 6666666.524384.peg.5030 | -
rxn02185_c0: 2-Acetolactate pyruvate-lyase (carboxylating) | TPP + ALCTT ⇌ Pyruvate + 2-Hydroxyethyl-ThPP | cytosol_0 | 2.2.1.6 | 6666666.524384.peg.4951 and 6666666.524384.peg.4952 | -
rxn03194_c0: (S)-2-Aceto-2-hydroxybutanoate pyruvate-lyase (carboxylating) | 2-Oxobutyrate + 2-Hydroxyethyl-ThPP ⇌ TPP + 2-Aceto-2-hydroxybutanoate | cytosol_0 | 2.2.1.6 | 6666666.524384.peg.4952 and 6666666.524384.peg.4951 | -
rxn08656_c0: Glycolate oxidase | Glycolate + Menaquinone 8 → Glyoxalate + Menaquinol 8 | cytosol_0 | - | 6666666.524384.peg.5637 and 6666666.524384.peg.5639 and 6666666.524384.peg.5638 | -
rxn08820_c0: Lysophospholipase L2 (2-acylglycerophosphotidate, n-C16:0) | H2O + 2-hexadecanoyl-sn-glycerol 3-phosphate ⇌ 2 H+ + Glycerol-3-phosphate + Palmitate | cytosol_0 | 3.1.1.5 | 6666666.524384.peg.326 or 6666666.524384.peg.3496 | -
rxn08547_c0: glycerol-3-phosphate acyltransferase (C14:0) | Glycerol-3-phosphate + Myristoyl-ACP → ACP + 1-tetradecanoyl-sn-glycerol 3-phosphate | cytosol_0 | 2.3.1.15 | 6666666.524384.peg.3886 | -
rxn10212_c0: myristoyl-1-acylglycerol-3-phosphate O-acyltransferase | H+ + Myristoyl-CoA + 1-tetradecanoyl-sn-glycerol 3-phosphate → CoA + 1,2-ditetradecanoyl-sn-glycerol 3-phosphate | cytosol_0 | 2.3.1.51 | 6666666.524384.peg.380 | -
rxn08307_c0: CDP-diacylglycerol synthetase (n-C14:0) | CTP + 1,2-ditetradecanoyl-sn-glycerol 3-phosphate ⇌ PPi + H+ + CDP-1,2-ditetradecanoylglycerol | cytosol_0 | 2.7.7.41 | 6666666.524384.peg.3864 or 6666666.524384.peg.2680 | -
rxn09206_c0: Phosphatidylserine syntase (n-C14:0) | L-Serine + CDP-1,2-ditetradecanoylglycerol → CMP + 2 H+ + phosphatidylserine ditetradecanoyl | cytosol_0 | 2.7.8.8 | 6666666.524384.peg.4949 | -
rxn09198_c0: Phosphatidylserine decarboxylase (n-C14:0) | 2 H+ + phosphatidylserine ditetradecanoyl ⇌ CO2 + phosphatidylethanolamine ditetradecanoyl | cytosol_0 | 4.1.1.65 | 6666666.524384.peg.5223 | -
rxn09109_c0: Phosphatidylglycerol synthase (n-C14:0) | Glycerol-3-phosphate + CDP-1,2-ditetradecanoylglycerol ⇌ CMP + Phosphatidylglycerophosphate ditetradecanoyl | cytosol_0 | 2.7.8.5 | 6666666.524384.peg.2733 | -
rxn09102_c0: phosphatidylglycerol phosphate phosphatase (n-C14:0) | H2O + Phosphatidylglycerophosphate ditetradecanoyl → Phosphate + H+ + Phosphatidylglycerol ditetradecanoyl | cytosol_0 | 3.1.3.27 | 6666666.524384.peg.4280 | -
rxn08295_c0: diacylglycerol kinase (n-C14:0) | ATP + 1,2-Diacyl-sn-glycerol ditetradecanoyl ⇌ ADP + 1,2-ditetradecanoyl-sn-glycerol 3-phosphate | cytosol_0 | 2.7.1.107 | 6666666.524384.peg.3816 | -
rxn08797_c0: Lysophospholipase L1 (2-acylglycerophosphotidate, n-C14:0) (periplasm) | H2O + 1-tetradecanoyl-sn-glycerol 3-phosphate ⇌ H+ + Glycerol-3-phosphate + Myristic acid | cytosol_0 | 3.1.1.5 | 6666666.524384.peg.3496 or 6666666.524384.peg.326 | -
rxn08552_c0: glycerol-3-phosphate acyltransferase (C18:1) | 2 H+ + Glycerol-3-phosphate + Octadecenoyl-ACP → ACP + 1-octadec-11-enoyl-sn-glycerol 3-phosphate | cytosol_0 | 2.3.1.15 | 6666666.524384.peg.3886 | -
rxn08089_c0: 1-octadec-7-enoyl-sn-glycerol 3-phosphate O-acyltransferase (n-C18:1) | H+ + Octadecenoyl-ACP + 1-octadec-11-enoyl-sn-glycerol 3-phosphate → ACP + 1,2-dioctadec-11-enoyl-sn-glycerol 3-phosphate | cytosol_0 | 2.3.1.51 | 6666666.524384.peg.380 | -
rxn08300_c0: diacylglycerol kinase (n-C18:1) | ATP + 1,2-Diacyl-sn-glycerol dioctadec-11-enoyl ⇌ ADP + 1,2-dioctadec-11-enoyl-sn-glycerol 3-phosphate | cytosol_0 | 2.7.1.107 | 6666666.524384.peg.3816 | -
rxn08312_c0: CDP-diacylglycerol synthetase (n-C18:1) | CTP + 1,2-dioctadec-11-enoyl-sn-glycerol 3-phosphate ⇌ PPi + H+ + CDP-1,2-dioctadec-11-enoylglycerol | cytosol_0 | 2.7.7.41 | 6666666.524384.peg.3864 or 6666666.524384.peg.2680 | -
rxn09211_c0: Phosphatidylserine syntase (n-C18:1) | L-Serine + CDP-1,2-dioctadec-11-enoylglycerol → CMP + 2 H+ + phosphatidylserine dioctadec-11-enoyl | cytosol_0 | 2.7.8.8 | 6666666.524384.peg.4949 | -
rxn09203_c0: Phosphatidylserine decarboxylase (n-C18:1) | 2 H+ + phosphatidylserine dioctadec-11-enoyl ⇌ CO2 + phosphatidylethanolamine dioctadec-11-enoyl | cytosol_0 | 4.1.1.65 | 6666666.524384.peg.5223 | -
rxn09110_c0: Phosphatidylglycerol synthase (n-C14:1) | Glycerol-3-phosphate + CDP-1,2-ditetradec-7-enoylglycerol ⇌ CMP + Phosphatidylglycerophosphate ditetradec-7-enoyl | cytosol_0 | 2.7.8.5 | 6666666.524384.peg.2733 | -
rxn09103_c0: phosphatidylglycerol phosphate phosphatase (n-C14:1) | H2O + Phosphatidylglycerophosphate ditetradec-7-enoyl → Phosphate + H+ + Phosphatidylglycerol ditetradec-7-enoyl | cytosol_0 | 3.1.3.27 | 6666666.524384.peg.4280 | -
rxn08818_c0: Lysophospholipase L2 (2-acylglycerophosphotidate, n-C14:0) | H2O + 2-tetradecanoyl-sn-glycerol 3-phosphate ⇌ 2 H+ + Glycerol-3-phosphate + Myristic acid | cytosol_0 | 3.1.1.5 | 6666666.524384.peg.326 or 6666666.524384.peg.3496 | -
rxn08548_c0: glycerol-3-phosphate acyltransferase (C14:1) | 2 H+ + Glycerol-3-phosphate + Tetradecenoyl-ACP → ACP + 1-tetradec-7-enoyl-sn-glycerol 3-phosphate | cytosol_0 | 2.3.1.15 | 6666666.524384.peg.3886 | -
rxn08798_c0: Lysophospholipase L1 (2-acylglycerophosphotidate, n-C14:1) (periplasm) | H2O + 1-tetradec-7-enoyl-sn-glycerol 3-phosphate → 2 H+ + Glycerol-3-phosphate + tetradecenoate | cytosol_0 | 3.1.1.5 | 6666666.524384.peg.3496 or 6666666.524384.peg.326 | -
rxn10202_c0: glycerol 3 phosphate acyl coa acyltransferase 16 0 | H+ + Glycerol-3-phosphate + Palmitoyl-CoA → CoA + 1-hexadecanoyl-sn-glycerol 3-phosphate | cytosol_0 | 2.3.1.15 | 6666666.524384.peg.3886 | -
rxn08086_c0: 1-hexadecanoyl-sn-glycerol 3-phosphate O-acyltransferase (n-C16:0) | H+ + Palmitoyl-ACP + 1-hexadecanoyl-sn-glycerol 3-phosphate → ACP + 1,2-dihexadecanoyl-sn-glycerol 3-phosphate | cytosol_0 | 2.3.1.51 | 6666666.524384.peg.380 | -
rxn08297_c0: diacylglycerol kinase (n-C16:0) | ATP + 1,2-Diacyl-sn-glycerol dihexadecanoyl ⇌ ADP + 1,2-dihexadecanoyl-sn-glycerol 3-phosphate | cytosol_0 | 2.7.1.107 | 6666666.524384.peg.3816 | -
rxn08309_c0: CDP-diacylglycerol synthetase (n-C16:0) | CTP + 1,2-dihexadecanoyl-sn-glycerol 3-phosphate ⇌ PPi + H+ + CDP-1,2-dihexadecanoylglycerol | cytosol_0 | 2.7.7.41 | 6666666.524384.peg.3864 or 6666666.524384.peg.2680 | -
rxn09208_c0: Phosphatidylserine syntase (n-C16:0) | L-Serine + CDP-1,2-dihexadecanoylglycerol → CMP + 2 H+ + phosphatidylserine dihexadecanoyl | cytosol_0 | 2.7.8.8 | 6666666.524384.peg.4949 | -
rxn09200_c0: Phosphatidylserine decarboxylase (n-C16:0) | 2 H+ + phosphatidylserine dihexadecanoyl ⇌ CO2 + phosphatidylethanolamine dihexadecanoyl | cytosol_0 | 4.1.1.65 | 6666666.524384.peg.5223 | -
rxn10211_c0: palmitoyl-1-acylglycerol-3-phosphate O-acyltransferase | Palmitoyl-CoA + 1-hexadecanoyl-sn-glycerol 3-phosphate → CoA + 1,2-dihexadecanoyl-sn-glycerol 3-phosphate | cytosol_0 | 2.3.1.51 | 6666666.524384.peg.380 | -
rxn08550_c0: glycerol-3-phosphate acyltransferase (C16:1) | 2 H+ + Glycerol-3-phosphate + Hexadecenoyl-ACP → ACP + 1-hexadec-9-enoyl-sn-glycerol 3-phosphate | cytosol_0 | 2.3.1.15 | 6666666.524384.peg.3886 | -
rxn08087_c0: 1-hexadec-7-enoyl-sn-glycerol 3-phosphate O-acyltransferase (n-C16:1) | H+ + Hexadecenoyl-ACP + 1-hexadec-9-enoyl-sn-glycerol 3-phosphate → ACP + 1,2-dihexadec-9-enoyl-sn-glycerol 3-phosphate | cytosol_0 | 2.3.1.51 | 6666666.524384.peg.380 | -
rxn08310_c0: CDP-diacylglycerol synthetase (n-C16:1) | CTP + 1,2-dihexadec-9-enoyl-sn-glycerol 3-phosphate ⇌ PPi + H+ + CDP-1,2-dihexadec-9-enoylglycerol | cytosol_0 | 2.7.7.41 | 6666666.524384.peg.3864 or 6666666.524384.peg.2680 | -
rxn09209_c0: Phosphatidylserine syntase (n-C16:1) | L-Serine + CDP-1,2-dihexadec-9-enoylglycerol → CMP + 2 H+ + phosphatidylserine dihexadec-9-enoyl | cytosol_0 | 2.7.8.8 | 6666666.524384.peg.4949 | -
rxn09201_c0: Phosphatidylserine decarboxylase (n-C16:1) | 2 H+ + phosphatidylserine dihexadec-9-enoyl ⇌ CO2 + phosphatidylethanolamine dihexadec-9enoyl | cytosol_0 | 4.1.1.65 | 6666666.524384.peg.5223 | -
rxn09112_c0: Phosphatidylglycerol synthase (n-C16:1) | Glycerol-3-phosphate + CDP-1,2-dihexadec-9-enoylglycerol ⇌ CMP + Phosphatidylglycerophosphate dihexadec-9-enoyl | cytosol_0 | 2.7.8.5 | 6666666.524384.peg.2733 | -
rxn09105_c0: phosphatidylglycerol phosphate phosphatase (n-C16:1) | H2O + Phosphatidylglycerophosphate dihexadec-9-enoyl → Phosphate + H+ + Phosphatidylglycerol dihexadec-9-enoyl | cytosol_0 | 3.1.3.27 | 6666666.524384.peg.4280 | -
rxn08298_c0: diacylglycerol kinase (n-C16:1) | ATP + 1,2-Diacyl-sn-glycerol dihexadec-9-enoyl ⇌ ADP + 1,2-dihexadec-9-enoyl-sn-glycerol 3-phosphate | cytosol_0 | 2.7.1.107 | 6666666.524384.peg.3816 | -
rxn08800_c0: Lysophospholipase L1 (2-acylglycerophosphotidate, n-C16:1) (periplasm) | H2O + 1-hexadec-9-enoyl-sn-glycerol 3-phosphate ⇌ 2 H+ + Glycerol-3-phosphate + hexadecenoate | cytosol_0 | 3.1.1.5 | 6666666.524384.peg.326 or 6666666.524384.peg.3496 | -
rxn08549_c0: glycerol-3-phosphate acyltransferase (C16:0) | 2 H+ + Glycerol-3-phosphate + Palmitoyl-ACP → ACP + 1-hexadecanoyl-sn-glycerol 3-phosphate | cytosol_0 | 2.3.1.15 | 6666666.524384.peg.3886 | -
rxn08807_c0: Lysophospholipase L1 (2-acylglycerophosphoethanolamine, n-C16:1) (periplasm) | H2O + 1-Acyl-sn-glycero-3-phosphoethanolamine hexadec-9-enoyl ⇌ H+ + Glycerophosphoethanolamine + hexadecenoate | cytosol_0 | 3.1.1.5 | 6666666.524384.peg.326 or 6666666.524384.peg.3496 | -
rxn08838_c0: Lysophospholipase L2 (2-acylglycerophosphoethanolamine, n-C12:0) | H2O + 2-Acyl-sn-glycero-3-phosphoethanolamine dodecanoyl ⇌ H+ + Glycerophosphoethanolamine + ddca | cytosol_0 | 3.1.1.5 | 6666666.524384.peg.3496 or 6666666.524384.peg.326 | -
rxn08809_c0: Lysophospholipase L1 (2-acylglycerophosphoethanolamine, n-C18:1) (periplasm) | H2O + L-2-Lysophosphatidylethanolamine ⇌ H+ + Glycerophosphoethanolamine + octadecenoate | cytosol_0 | 3.1.1.5 | 6666666.524384.peg.3496 or 6666666.524384.peg.326 | -
rxn08841_c0: Lysophospholipase L2 (2-acylglycerophosphoethanolamine, n-C16:0) | H2O + 2-Acyl-sn-glycero-3-phosphoethanolamine (n-C16:0) ⇌ H+ + Palmitate + Glycerophosphoethanolamine | cytosol_0 | 3.1.1.5 | 6666666.524384.peg.326 or 6666666.524384.peg.3496 | -
rxn08813_c0: Lysophospholipase L1 (2-acylglycerophosphoglycerol, n-C16:0) (periplasm) | H2O + 1-Acyl-sn-glycero-3-phosphoglycerol hexadecanoyl ⇌ H+ + Palmitate + Glycerophosphoglycerol | cytosol_0 | 3.1.1.5 | 6666666.524384.peg.3496 or 6666666.524384.peg.326 | -
rxn08848_c0: Lysophospholipase L2 (2-acylglycerophosphoglycerol, n-C16:0) | H2O + 2-Acyl-sn-glycero-3-phosphoglycerol hexadecanoyl ⇌ H+ + Palmitate + Glycerophosphoglycerol | cytosol_0 | 3.1.1.5 | 6666666.524384.peg.326 or 6666666.524384.peg.3496 | -
rxn08806_c0: Lysophospholipase L1 (2-acylglycerophosphoethanolamine, n-C16:0) (periplasm) | H2O + 1-Acyl-sn-glycero-3-phosphoethanolamine hexadecanoyl ⇌ H+ + Palmitate + Glycerophosphoethanolamine | cytosol_0 | 3.1.1.5 | 6666666.524384.peg.326 or 6666666.524384.peg.3496 | -
rxn08844_c0: Lysophospholipase L2 (2-acylglycerophosphoethanolamine, n-C18:1) | H2O + 2-Acyl-sn-glycero-3-phosphoethanolamine octadec-11-enoyl ⇌ H+ + Glycerophosphoethanolamine + octadecenoate | cytosol_0 | 3.1.1.5 | 6666666.524384.peg.3496 or 6666666.524384.peg.326 | -
rxn08839_c0: Lysophospholipase L2 (2-acylglycerophosphoethanolamine, n-C14:0) | H2O + 2-Acyl-sn-glycero-3-phosphoethanolamine tetradecanoyl ⇌ H+ + Glycerophosphoethanolamine + Myristic acid | cytosol_0 | 3.1.1.5 | 6666666.524384.peg.326 or 6666666.524384.peg.3496 | -
rxn08843_c0: Lysophospholipase L2 (2-acylglycerophosphoethanolamine, n-C18:0) | H2O + 2-Acyl-sn-glycero-3-phosphoethanolamine (n-C18:0) ⇌ H+ + Glycerophosphoethanolamine + ocdca | cytosol_0 | 3.1.1.5 | 6666666.524384.peg.3496 or 6666666.524384.peg.326 | -
rxn08804_c0: Lysophospholipase L1 (2-acylglycerophosphoethanolamine, n-C14:0) (periplasm) | H2O + 1-Acyl-sn-glycero-3-phosphoethanolamine tetradecanoyl ⇌ H+ + Glycerophosphoethanolamine + Myristic acid | cytosol_0 | 3.1.1.5 | 6666666.524384.peg.3496 or 6666666.524384.peg.326 | -
rxn08803_c0: Lysophospholipase L1 (2-acylglycerophosphoethanolamine, n-C12:0) (periplasm) | H2O + 1-Acyl-sn-glycero-3-phosphoethanolamine dodecanoyl ⇌ H+ + Glycerophosphoethanolamine + ddca | cytosol_0 | 3.1.1.5 | 6666666.524384.peg.3496 or 6666666.524384.peg.326 | -
rxn08805_c0: Lysophospholipase L1 (2-acylglycerophosphoethanolamine, n-C14:1) (periplasm) | H2O + 1-Acyl-sn-glycero-3-phosphoethanolamine tetradec-7-enoyl ⇌ H+ + Glycerophosphoethanolamine + tetradecenoate | cytosol_0 | 3.1.1.5 | 6666666.524384.peg.326 or 6666666.524384.peg.3496 | -
rxn08842_c0: Lysophospholipase L2 (2-acylglycerophosphoethanolamine, n-C16:1) | H2O + 2-Acyl-sn-glycero-3-phosphoethanolamine hexadec-9-enoyl ⇌ H+ + Glycerophosphoethanolamine + hexadecenoate | cytosol_0 | 3.1.1.5 | 6666666.524384.peg.3496 or 6666666.524384.peg.326 | -
rxn08814_c0: Lysophospholipase L1 (2-acylglycerophosphoglycerol, n-C16:1) (periplasm) | H2O + 1-Acyl-sn-glycero-3-phosphoglycerol hexadec-9-enoyl ⇌ H+ + Glycerophosphoglycerol + hexadecenoate | cytosol_0 | 3.1.1.5 | 6666666.524384.peg.326 or 6666666.524384.peg.3496 | -
rxn08669_c0: Glycerophosphodiester phosphodiesterase (Glycerophosphoglycerol) | H2O + Glycerophosphoglycerol → H+ + Glycerol-3-phosphate + Glycerol | cytosol_0 | 3.1.4.46 | 6666666.524384.peg.5052 or 6666666.524384.peg.3174 | -
rxn08845_c0: Lysophospholipase L2 (2-acylglycerophosphoglycerol, n-C12:0) | H2O + 2-Acyl-sn-glycero-3-phosphoglycerol dodecanoyl ⇌ H+ + ddca + Glycerophosphoglycerol | cytosol_0 | 3.1.1.5 | 6666666.524384.peg.326 or 6666666.524384.peg.3496 | -
rxn08810_c0: Lysophospholipase L1 (2-acylglycerophosphoglycerol, n-C12:0) (periplasm) | H2O + 1-Acyl-sn-glycero-3-phosphoglycerol dodecanoyl ⇌ H+ + ddca + Glycerophosphoglycerol | cytosol_0 | 3.1.1.5 | 6666666.524384.peg.326 or 6666666.524384.peg.3496 | -
rxn08815_c0: Lysophospholipase L1 (2-acylglycerophosphoglycerol, n-C18:0) (periplasm) | H2O + 1-Acyl-sn-glycero-3-phosphoglycerol octadecanoyl ⇌ H+ + ocdca + Glycerophosphoglycerol | cytosol_0 | 3.1.1.5 | 6666666.524384.peg.326 or 6666666.524384.peg.3496 | -
rxn08850_c0: Lysophospholipase L2 (2-acylglycerophosphoglycerol, n-C18:0) | H2O + 2-Acyl-sn-glycero-3-phosphoglycerol octadecanoyl ⇌ H+ + ocdca + Glycerophosphoglycerol | cytosol_0 | 3.1.1.5 | 6666666.524384.peg.3496 or 6666666.524384.peg.326 | -
rxn08812_c0: Lysophospholipase L1 (2-acylglycerophosphoglycerol, n-C14:1) (periplasm) | H2O + 1-Acyl-sn-glycero-3-phosphoglycerol tetradec-7-enoyl ⇌ H+ + Glycerophosphoglycerol + tetradecenoate | cytosol_0 | 3.1.1.5 | 6666666.524384.peg.3496 or 6666666.524384.peg.326 | -
rxn08846_c0: Lysophospholipase L2 (2-acylglycerophosphoglycerol, n-C14:0) | H2O + 2-Acyl-sn-glycero-3-phosphoglycerol tetradecanoyl ⇌ H+ + Glycerophosphoglycerol + Myristic acid | cytosol_0 | 3.1.1.5 | 6666666.524384.peg.3496 or 6666666.524384.peg.326 | -
rxn08851_c0: Lysophospholipase L2 (2-acylglycerophosphoglycerol, n-C18:1) | H2O + 2-Acyl-sn-glycero-3-phosphoglycerol octadec-11-enoyl ⇌ H+ + Glycerophosphoglycerol + octadecenoate | cytosol_0 | 3.1.1.5 | 6666666.524384.peg.326 or 6666666.524384.peg.3496 | -
rxn08811_c0: Lysophospholipase L1 (2-acylglycerophosphoglycerol, n-C14:0) (periplasm) | H2O + 1-Acyl-sn-glycero-3-phosphoglycerol tetradecanoyl ⇌ H+ + Glycerophosphoglycerol + Myristic acid | cytosol_0 | 3.1.1.5 | 6666666.524384.peg.326 or 6666666.524384.peg.3496 | -
rxn08816_c0: Lysophospholipase L1 (2-acylglycerophosphoglycerol, n-C18:1) (periplasm) | H2O + 1-Acyl-sn-glycero-3-phosphoglycerol octadec-11-enoyl ⇌ H+ + Glycerophosphoglycerol + octadecenoate | cytosol_0 | 3.1.1.5 | 6666666.524384.peg.3496 or 6666666.524384.peg.326 | -
rxn08849_c0: Lysophospholipase L2 (2-acylglycerophosphoglycerol, n-C16:1) | H2O + 2-Acyl-sn-glycero-3-phosphoglycerol hexadec-9-enoyl ⇌ H+ + Glycerophosphoglycerol + hexadecenoate | cytosol_0 | 3.1.1.5 | 6666666.524384.peg.326 or 6666666.524384.peg.3496 | -
rxn09450_c0: fatty-acid--CoA ligase (hexadecenoate), peroxisomal | ATP + CoA + hexadecenoate → PPi + AMP + Hexadecenoyl-CoA | cytosol_0 | - | 6666666.524384.peg.4081 or 6666666.524384.peg.1703 or 6666666.524384.peg.3495 or 6666666.524384.peg.3494 | -
rxn09448_c0: fatty-acid--CoA ligase (octadecenoate) | ATP + CoA + octadecenoate → PPi + AMP + Octadecenoyl-CoA | cytosol_0 | - | 6666666.524384.peg.3494 or 6666666.524384.peg.3495 or 6666666.524384.peg.1703 or 6666666.524384.peg.4081 | -
rxn08085_c0: 1-tetradec-7-enoyl-sn-glycerol 3-phosphate O-acyltransferase (n-C14:1) | H+ + Tetradecenoyl-ACP + 1-tetradec-7-enoyl-sn-glycerol 3-phosphate → ACP + 1,2-ditetradec-7-enoyl-sn-glycerol 3-phosphate | cytosol_0 | 2.3.1.51 | 6666666.524384.peg.380 | -
rxn08296_c0: diacylglycerol kinase (n-C14:1) | ATP + 1,2-Diacyl-sn-glycerol ditetradec-7-enoyl ⇌ ADP + 1,2-ditetradec-7-enoyl-sn-glycerol 3-phosphate | cytosol_0 | 2.7.1.107 | 6666666.524384.peg.3816 | -
rxn08308_c0: CDP-diacylglycerol synthetase (n-C14:1) | CTP + 1,2-ditetradec-7-enoyl-sn-glycerol 3-phosphate ⇌ PPi + H+ + CDP-1,2-ditetradec-7-enoylglycerol | cytosol_0 | 2.7.7.41 | 6666666.524384.peg.2680 or 6666666.524384.peg.3864 | -
rxn09207_c0: Phosphatidylserine syntase (n-C14:1) | L-Serine + CDP-1,2-ditetradec-7-enoylglycerol → CMP + 2 H+ + phosphatidylserine ditetradec-7-enoyl | cytosol_0 | 2.7.8.8 | 6666666.524384.peg.4949 | -
rxn09199_c0: Phosphatidylserine decarboxylase (n-C14:1) | 2 H+ + phosphatidylserine ditetradec-7-enoyl ⇌ CO2 + phosphatidylethanolamine ditetradec-7-enoyl | cytosol_0 | 4.1.1.65 | 6666666.524384.peg.5223 | -
rxn08088_c0: 1-octadecanoyl-sn-glycerol 3-phosphate O-acyltransferase (n-C18:0) | 2 H+ + Octadecanoyl-ACP + 1-octadecanoyl-sn-glycerol 3-phosphate → ACP + 1,2-dioctadecanoyl-sn-glycerol 3-phosphate | cytosol_0 | 2.3.1.51 | 6666666.524384.peg.380 | -
rxn05392_c0: 7-methyl-octanoyl-ACP:malonyl-[acyl-carrier-protein] C-acyltransferase (decarboxylating) | Malonyl-acyl-carrierprotein- + 7-methyl-octanoyl-ACP → CO2 + ACP + 9-methyl-3-oxo-decanoyl-ACP | cytosol_0 | 2.3.1.0 | 6666666.524384.peg.3533 and (6666666.524384.peg.3147 or 6666666.524384.peg.1447) | -
rxn05393_c0: 9-methyl-3-oxo-decanoyl-ACP:NADP+ oxidoreductase | NADPH + 9-methyl-3-oxo-decanoyl-ACP + H+ → 9-methyl-3-hydroxy-decanoyl-ACP + NADP | cytosol_0 | 1.1.1.0 | unknown gene | -
rxn05394_c0: 9-methyl-3-hydroxy-decanoyl-ACP hydro-lyase | 9-methyl-3-hydroxy-decanoyl-ACP → 9-methyl-trans-dec-2-enoyl-ACP + H2O | cytosol_0 | 4.2.1.0 | unknown gene | -
rxn05441_c0: 9-methyl-trans-dec-2-enoyl-ACP:NAD+ oxidoreductase (A-specific) | NADH + H+ + 9-methyl-trans-dec-2-enoyl-ACP → NAD + 9-methyl-decanoyl-ACP | cytosol_0 | 1.3.1.0 | 6666666.524384.peg.1905 | -
rxn05396_c0: 9-methyl-decanoyl-ACP:malonyl-[acyl-carrier-protein] C-acyltransferase (decarboxylating) | Malonyl-acyl-carrierprotein- + 9-methyl-decanoyl-ACP → CO2 + ACP + 11-methyl-3-oxo-dodecanoyl-ACP | cytosol_0 | 2.3.1.0 | 6666666.524384.peg.3533 and (6666666.524384.peg.1447 or 6666666.524384.peg.3147) | -
rxn05397_c0: 11-methyl-3-oxo-dodecanoyl-ACP:NADP+ oxidoreductase | NADPH + 11-methyl-3-oxo-dodecanoyl-ACP + H+ → 11-methyl-3-hydroxy-dodecanoyl-ACP + NADP | cytosol_0 | 1.1.1.0 | unknown gene | -
rxn05398_c0: 11-methyl-3-hydroxy-dodecanoyl-ACP hydro-lyase | 11-methyl-3-hydroxy-dodecanoyl-ACP → 11-methyl-trans-dodec-2-enoyl-ACP + H2O | cytosol_0 | 4.2.1.0 | unknown gene | -
rxn05442_c0: 11-methyl-trans-dodec-2-enoyl-ACP:NAD+ oxidoreductase (A-specific) | NADH + H+ + 11-methyl-trans-dodec-2-enoyl-ACP → NAD + 11-methyl-dodecanoyl-ACP | cytosol_0 | 1.3.1.0 | 6666666.524384.peg.1905 | -
rxn05400_c0: 11-methyl-dodecanoyl-ACP:malonyl-[acyl-carrier-protein] C-acyltransferase (decarboxylating) | Malonyl-acyl-carrierprotein- + 11-methyl-dodecanoyl-ACP → CO2 + ACP + 13-methyl-3-oxo-tetra-decanoyl-ACP | cytosol_0 | 2.3.1.0 | 6666666.524384.peg.3533 and (6666666.524384.peg.1447 or 6666666.524384.peg.3147) | -
rxn05401_c0: 13-methyl-3-oxo-tetra-decanoyl-ACP:NADP+ oxidoreductase | NADPH + H+ + 13-methyl-3-oxo-tetra-decanoyl-ACP → 13-methyl-3-hydroxy-tetra-decanoyl-ACP + NADP | cytosol_0 | 1.1.1.0 | unknown gene | -
rxn05402_c0: 13-methyl-3-hydroxy-tetra-decanoyl-ACP hydro-lyase | 13-methyl-3-hydroxy-tetra-decanoyl-ACP → 13-methyl-trans-tetra-dec-2-enoyl-ACP + H2O | cytosol_0 | 4.2.1.0 | unknown gene | -
rxn05443_c0: 13-methyl-trans-tetra-dec-2-enoyl-ACP:NAD+ oxidoreductase (A-specific) | NADH + H+ + 13-methyl-trans-tetra-dec-2-enoyl-ACP → NAD + 13-methyl-tetra-decanoyl-ACP | cytosol_0 | 1.3.1.0 | 6666666.524384.peg.1905 | -
rxn05404_c0: 13-methyl-tetra-decanoyl-ACP:malonyl-[acyl-carrier-protein] C-acyltransferase (decarboxylating) | Malonyl-acyl-carrierprotein- + 13-methyl-tetra-decanoyl-ACP → CO2 + ACP + 15-methyl-3-oxo-hexa-decanoyl-ACP | cytosol_0 | 2.3.1.0 | 6666666.524384.peg.3533 and (6666666.524384.peg.3147 or 6666666.524384.peg.1447) | -
rxn05405_c0: 15-methyl-3-oxo-hexa-decanoyl-ACP:NADP+ oxidoreductase | 15-methyl-3-oxo-hexa-decanoyl-ACP + NADPH + H+ → 15-methyl-3-hydroxy-hexa-decanoyl-ACP + NADP | cytosol_0 | 1.1.1.0 | unknown gene | -
rxn05406_c0: 15-methyl-3-hydroxy-hexa-decanoyl-ACP hydro-lyase | 15-methyl-3-hydroxy-hexa-decanoyl-ACP → 15-methyl-trans-hexa-dec-2-enoyl-ACP + H2O | cytosol_0 | 4.2.1.0 | unknown gene | -
rxn05444_c0: 15-methyl-trans-hexa-dec-2-enoyl-ACP:NAD+ oxidoreductase (A-specific) | NADH + H+ + 15-methyl-trans-hexa-dec-2-enoyl-ACP → NAD + 15-methyl-hexa-decanoyl-ACP | cytosol_0 | 1.3.1.0 | 6666666.524384.peg.1905 | -
rxn05367_c0: 6-methyl-octanoyl-ACP:malonyl-[acyl-carrier-protein] C-acyltransferase (decarboxylating) | Malonyl-acyl-carrierprotein- + 6-methyl-octanoyl-ACP → CO2 + ACP + 8-methyl-3-oxo-decanoyl-ACP | cytosol_0 | 2.3.1.0 | (6666666.524384.peg.3147 or 6666666.524384.peg.1447) and 6666666.524384.peg.3533 | -
rxn05368_c0: 8-methyl-3-oxo-decanoyl-ACP:NADP+ oxidoreductase | 8-methyl-3-oxo-decanoyl-ACP + NADPH + H+ → NADP + 8-methyl-3-hydroxy-decanoyl-ACP | cytosol_0 | 1.1.1.0 | unknown gene | -
rxn05369_c0: 8-methyl-3-hydroxy-decanoyl-ACP hydro-lyase | 8-methyl-3-hydroxy-decanoyl-ACP → 8-methyl-trans-dec-2-enoyl-ACP + H2O | cytosol_0 | 4.2.1.0 | unknown gene | -
rxn05435_c0: 8-methyl-trans-dec-2-enoyl-ACP:NAD+ oxidoreductase (A-specific) | NADH + H+ + 8-methyl-trans-dec-2-enoyl-ACP → NAD + 8-methyl-decanoyl-ACP | cytosol_0 | 1.3.1.0 | 6666666.524384.peg.1905 | -
rxn05371_c0: 8-methyl-decanoyl-ACP:malonyl-[acyl-carrier-protein] C-acyltransferase (decarboxylating) | Malonyl-acyl-carrierprotein- + 8-methyl-decanoyl-ACP → CO2 + ACP + 10-methyl-3-oxo-dodecanoyl-ACP | cytosol_0 | 2.3.1.0 | (6666666.524384.peg.3147 or 6666666.524384.peg.1447) and 6666666.524384.peg.3533 | -
rxn05372_c0: 10-methyl-3-oxo-dodecanoyl-ACP:NADP+ oxidoreductase | NADPH + 10-methyl-3-oxo-dodecanoyl-ACP + H+ → 10-methyl-3-hydroxy-dodecanoyl-ACP + NADP | cytosol_0 | 1.1.1.0 | unknown gene | -
rxn05373_c0: 10-methyl-3-hydroxy-dodecanoyl-ACP hydro-lyase | 10-methyl-3-hydroxy-dodecanoyl-ACP → 10-methyl-trans-dodec-2-enoyl-ACP + H2O | cytosol_0 | 4.2.1.0 | unknown gene | -
rxn05436_c0: 10-methyl-trans-dodec-2-enoyl-ACP:NAD+ oxidoreductase (A-specific) | NADH + H+ + 10-methyl-trans-dodec-2-enoyl-ACP → NAD + 10-methyl-dodecanoyl-ACP | cytosol_0 | 1.3.1.0 | 6666666.524384.peg.1905 | -
rxn05375_c0: 10-methyl-dodecanoyl-ACP:malonyl-[acyl-carrier-protein] C-acyltransferase (decarboxylating) | Malonyl-acyl-carrierprotein- + 10-methyl-dodecanoyl-ACP → CO2 + ACP + 12-methyl-3-oxo-tetra-decanoyl-ACP | cytosol_0 | 2.3.1.0 | (6666666.524384.peg.3147 or 6666666.524384.peg.1447) and 6666666.524384.peg.3533 | -
rxn05376_c0: 12-methyl-3-oxo-tetra-decanoyl-ACP:NADP+ oxidoreductase | 12-methyl-3-oxo-tetra-decanoyl-ACP + NADPH + H+ → 12-methyl-3-hydroxy-tetra-decanoyl-ACP + NADP | cytosol_0 | 1.1.1.0 | unknown gene | -
rxn05377_c0: 12-methyl-3-hydroxy-tetra-decanoyl-ACP hydro-lyase | 12-methyl-3-hydroxy-tetra-decanoyl-ACP → 12-methyl-trans-tetra-dec-2-enoyl-ACP + H2O | cytosol_0 | 4.2.1.0 | unknown gene | -
rxn05437_c0: 12-methyl-trans-tetra-dec-2-enoyl-ACP:NAD+ oxidoreductase (A-specific) | NADH + H+ + 12-methyl-trans-tetra-dec-2-enoyl-ACP → NAD + 12-methyl-tetra-decanoyl-ACP | cytosol_0 | 1.3.1.0 | 6666666.524384.peg.1905 | -
rxn05379_c0: 12-methyl-tetra-decanoyl-ACP:malonyl-[acyl-carrier-protein] C-acyltransferase (decarboxylating) | Malonyl-acyl-carrierprotein- + 12-methyl-tetra-decanoyl-ACP → CO2 + ACP + 14-methyl-3-oxo-hexa-decanoyl-ACP | cytosol_0 | 2.3.1.0 | (6666666.524384.peg.3147 or 6666666.524384.peg.1447) and 6666666.524384.peg.3533 | -
rxn05380_c0: 14-methyl-3-oxo-hexa-decanoyl-ACP:NADP+ oxidoreductase | NADPH + H+ + 14-methyl-3-oxo-hexa-decanoyl-ACP → 14-methyl-3-hydroxy-hexa-decanoyl-ACP + NADP | cytosol_0 | 1.1.1.0 | unknown gene | -
rxn05381_c0: 14-methyl-3-hydroxy-hexa-decanoyl-ACP hydro-lyase | 14-methyl-3-hydroxy-hexa-decanoyl-ACP → H2O + 14-methyl-trans-hexa-dec-2-enoyl-ACP | cytosol_0 | 4.2.1.0 | unknown gene | -
rxn05438_c0: 14-methyl-trans-hexa-dec-2-enoyl-ACP:NAD+ oxidoreductase (A-specific) | NADH + H+ + 14-methyl-trans-hexa-dec-2-enoyl-ACP → NAD + 14-methyl-hexa-decanoyl-ACP | cytosol_0 | 1.3.1.0 | 6666666.524384.peg.1905 | -
rxn05413_c0: 4-methyl-pentanoyl-ACP:malonyl-[acyl-carrier-protein] C-acyltransferase (decarboxylating) | Malonyl-acyl-carrierprotein- + 4-methyl-pentanoyl-ACP → CO2 + ACP + 6-methyl-3-oxo-heptanoyl-ACP | cytosol_0 | 2.3.1.0 | 6666666.524384.peg.3533 and (6666666.524384.peg.3147 or 6666666.524384.peg.1447) | -
rxn05417_c0: 6-methyl-heptanoyl-ACP:malonyl-[acyl-carrier-protein] C-acyltransferase (decarboxylating) | Malonyl-acyl-carrierprotein- + 6-methyl-heptanoyl-ACP → CO2 + ACP + 8-methyl-3-oxo-nonanoyl-ACP | cytosol_0 | 2.3.1.0 | 6666666.524384.peg.3533 and (6666666.524384.peg.1447 or 6666666.524384.peg.3147) | -
rxn05429_c0: 12-methyl-tridecanoyl-ACP:malonyl-[acyl-carrier-protein] C-acyltransferase (decarboxylating) | Malonyl-acyl-carrierprotein- + 12-methyl-tridecanoyl-ACP → CO2 + ACP + 14-methyl-3-oxo-pentadecanoyl-ACP | cytosol_0 | 2.3.1.0 | 6666666.524384.peg.3533 and (6666666.524384.peg.1447 or 6666666.524384.peg.3147) | -
rxn05388_c0: 5-methyl-hexanoyl-ACP:malonyl-[acyl-carrier-protein] C-acyltransferase (decarboxylating) | Malonyl-acyl-carrierprotein- + 5-methyl-hexanoyl-ACP → CO2 + ACP + 7-methyl-3-oxo-octanoyl-ACP | cytosol_0 | 2.3.1.0 | (6666666.524384.peg.3147 or 6666666.524384.peg.1447) and 6666666.524384.peg.3533 | -
rxn05389_c0: 7-methyl-3-oxo-octanoyl-ACP:NADP+ oxidoreductase | NADPH + H+ + 7-methyl-3-oxo-octanoyl-ACP → 7-methyl-3-hydroxy-octanoyl-ACP + NADP | cytosol_0 | 1.1.1.0 | unknown gene | -
rxn05390_c0: 7-methyl-3-hydroxy-octanoyl-ACP hydro-lyase | 7-methyl-3-hydroxy-octanoyl-ACP → H2O + 7-methyl-trans-oct-2-enoyl-ACP | cytosol_0 | 4.2.1.0 | unknown gene | -
rxn05440_c0: 7-methyl-trans-oct-2-enoyl-ACP:NAD+ oxidoreductase (A-specific) | NADH + H+ + 7-methyl-trans-oct-2-enoyl-ACP → NAD + 7-methyl-octanoyl-ACP | cytosol_0 | 1.3.1.0 | 6666666.524384.peg.1905 | -
rxn05363_c0: 4-methyl-hexanoyl-ACP:malonyl-[acyl-carrier-protein] C-acyltransferase (decarboxylating) | Malonyl-acyl-carrierprotein- + 4-methyl-hexanoyl-ACP → CO2 + ACP + 6-methyl-3-oxo-octanoyl-ACP | cytosol_0 | 2.3.1.0 | 6666666.524384.peg.3533 and (6666666.524384.peg.1447 or 6666666.524384.peg.3147) | -
rxn05364_c0: 6-methyl-3-oxo-octanoyl-ACP:NADP+ oxidoreductase | H+ + 6-methyl-3-oxo-octanoyl-ACP + NADPH → NADP + 6-methyl-3-hydroxy-octanoyl-ACP | cytosol_0 | 1.1.1.0 | unknown gene | -
rxn05365_c0: 6-methyl-3-hydroxy-octanoyl-ACP hydro-lyase | 6-methyl-3-hydroxy-octanoyl-ACP → H2O + 6-methyl-trans-oct-2-enoyl-ACP | cytosol_0 | 4.2.1.0 | unknown gene | -
rxn05434_c0: 6-methyl-trans-oct-2-enoyl-ACP:NAD+ oxidoreductase (A-specific) | NADH + H+ + 6-methyl-trans-oct-2-enoyl-ACP → NAD + 6-methyl-octanoyl-ACP | cytosol_0 | 1.3.1.0 | 6666666.524384.peg.1905 | -
rxn05460_c0: 3-Oxooctodecanoyl-ACP:malonyl-[acyl-carrier-protein] C-acyltransferase (decarboxylating) | hexadecanoyl-acp + Malonyl-acyl-carrierprotein- → CO2 + ACP + 3-Oxooctodecanoyl-ACP | cytosol_0 | 2.3.1.0 | (6666666.524384.peg.1447 or 6666666.524384.peg.3147) and 6666666.524384.peg.3533 | -
rxn05421_c0: 8-methyl-nonanoyl-ACP:malonyl-[acyl-carrier-protein] C-acyltransferase (decarboxylating) | Malonyl-acyl-carrierprotein- + 8-methyl-nonanoyl-ACP → CO2 + ACP + 10-methyl-3-oxo-undecanoyl-ACP | cytosol_0 | 2.3.1.0 | (6666666.524384.peg.3147 or 6666666.524384.peg.1447) and 6666666.524384.peg.3533 | -
rxn05425_c0: 10-methyl-undecanoyl-ACP:malonyl-[acyl-carrier-protein] C-acyltransferase (decarboxylating) | Malonyl-acyl-carrierprotein- + 10-methyl-undecanoyl-ACP → CO2 + ACP + 12-methyl-3-oxo-tridecanoyl-ACP | cytosol_0 | 2.3.1.0 | (6666666.524384.peg.1447 or 6666666.524384.peg.3147) and 6666666.524384.peg.3533 | -
rxn05385_c0: 5-methyl-3-oxo-hexanoyl-ACP:NADP+ oxidoreductase | H+ + NADPH + 5-methyl-3-oxo-hexanoyl-ACP → NADP + 5-methyl-3-hydroxy-hexanoyl-ACP | cytosol_0 | 1.1.1.0 | unknown gene | -
rxn05386_c0: 5-methyl-3-hydroxy-hexanoyl-ACP hydro-lyase | 5-methyl-3-hydroxy-hexanoyl-ACP → H2O + 5-methyl-trans-hex-2-enoyl-ACP | cytosol_0 | 4.2.1.0 | unknown gene | -
rxn05439_c0: 5-methyl-trans-hex-2-enoyl-ACP:NAD+ oxidoreductase (A-specific) | NADH + H+ + 5-methyl-trans-hex-2-enoyl-ACP → NAD + 5-methyl-hexanoyl-ACP | cytosol_0 | 1.3.1.0 | 6666666.524384.peg.1905 | -
rxn05360_c0: 4-methyl-3-oxo-hexanoyl-ACP:NADP+ oxidoreductase | 4-methyl-3-oxo-hexanoyl-ACP + NADPH + H+ → 4-methyl-3-hydroxy-hexanoyl-ACP + NADP | cytosol_0 | 1.1.1.0 | unknown gene | -
rxn05361_c0: 4-methyl-3-hydroxy-hexanoyl-ACP hydro-lyase | 4-methyl-3-hydroxy-hexanoyl-ACP → H2O + 4-methyl-trans-hex-2-enoyl-ACP | cytosol_0 | 4.2.1.0 | unknown gene | -